Allantoin Degradation (Anaerobic) (SMP0475140)

Organism: Clostridium clostridioforme CM201
Category: Metabolite Pathway / Metabolic
Propagated by homology from SMP0002064

Description:
Allantoin can be degraded in anaerobic conditions. The first step involves allantoin being degraded by an allantoinase resulting in an allantoate. This compound in turn is metabolized by reacting with water and 2 hydrogen ions through an allantoate amidohydrolase resulting in the release of a carbon dioxide, ammonium and an S-ureidoglycine. The latter compund is further degrades through a S-ureidoglycine aminohydrolase resulting in the release of an ammonium and an S-ureidoglycolate. S-ureidoglycolate can be metabolized into oxalurate by two different reactions. The first reactions involves a NAD driven ureidoglycolate dehydrogenase resulting in the release of a hydrogen ion , an NADH and a oxalurate. On the other hand S-ureidoglycolate can react with NADP resulting in the release of an NADPH, a hydroge ion and an oxalurate. It is hypothesized that oxalurate can interact with a phosphate and release a a carbamoyl phosphate and an oxamate. The carbamoyl phosphate can be further degraded by reacting with an ADP, and a hydrogen ion through a carbamate kinase resulting in the release of an ammonium , ATP and carbon dioxide